4_gapfilling_aucome (AuReMe/MeneVal): pentose phosphate pathway (oxidative branch) I
Organism: an organism or community that the file does not name
3 reactions and 4 genes.

- D-glucopyranose 6-phosphate + NADP+ -> 6-phospho D-glucono-1,5-lactone + NADPH + H+ in the cytosol. Glucose-6-phosphate 1-dehydrogenase, encoded by c2265.
- 6-phospho D-glucono-1,5-lactone + H2O -> H+ + D-gluconate 6-phosphate in the cytosol. 6-Phospho-D-glucono-1,5-lactone lactonohydrolase, encoded by (c4640) or (c0844).
- D-gluconate 6-phosphate + NADP+ -> D-ribulose 5-phosphate + CO2 + NADPH in the cytosol. 6-phosphogluconate dehydrogenase, decarboxylating, encoded by c2556.